Transport, extracellular in Homo sapiens (part 3 of 11)
Subsystem of Th1_SpecificModel_matlab (HelikarLab/COMO), a genome-scale metabolic model of Homo sapiens. It holds 1417 reactions and 156 genes.

- L-Arginine [cytoplasm] + H+ [extracellular] + L-Phenylalanine [extracellular] => L-Arginine [extracellular] + H+ [cytoplasm] + L-Phenylalanine [cytoplasm]. Transport of Phenylalanine by y+LAT1 or y+LAT2 with co-transporter of h in small intestine and kidney, encoded by ((SLC3A2) and (SLC7A6)) or ((SLC7A7) and (SLC3A2)). PMID 11546643. y+LAT1 and y+LAT2 transporters requires CD98 for sequesterization to the plasma membrane. Acts as an amino acid exchanger, with influx of neutral aminoa acids and efflux of cationic amino acid, requires Na+ for optimal activity. Can also operate with H+ in absence of Na+ (PMID: 11546643).
- L-Arginine [extracellular] <=> L-Arginine [cytoplasm]. ARGtD, encoded by SLC7A1 or SLC7A2 or SLC7A3. taken from RBC model
- L-Alanine [extracellular] + L-Arginine [cytoplasm] + H+ [extracellular] => L-Alanine [cytoplasm] + L-Arginine [extracellular] + H+ [cytoplasm]. Transport of Alanine by y+LAT1 or y+LAT2 with co-transporter of h in small intestine and kidney, encoded by ((SLC3A2) and (SLC7A6)) or ((SLC7A7) and (SLC3A2)). PMID 11546643. y+LAT1 and y+LAT2 transporters requires CD98 for sequesterization to the plasma membrane. Acts as an amino acid exchanger, with influx of neutral aminoa acids and efflux of cationic amino acid, requires Na+ for optimal activity. Can also operate with H+ in absence of Na+ (PMID: 11546643).
- L-Alanine [cytoplasm] + L-Cysteine [extracellular] + Sodium [extracellular] => L-Alanine [extracellular] + L-Cysteine [cytoplasm] + Sodium [cytoplasm]. L-alanine/L-cysteine Na-dependent exchange (Cys-L in), encoded by SLC1A4 or SLC1A5. PMID 14530974. SAB  see Kanai and Hediger 2004 (2003), PMID 14530974
- Trans-4-Hydroxy-L-Proline [cytoplasm] + L-Alanine [extracellular] + Sodium [extracellular] => Trans-4-Hydroxy-L-Proline [extracellular] + L-Alanine [cytoplasm] + Sodium [cytoplasm]. Exit of hydroxy-proline across the basolateral surface of enterocytes, encoded by SLC1A4. ASCT1 helps in absorption of hydroxy-proline by aiding in its exit from the enterocytes into the blood stream. The ASCT1 transport system operates as an obligatory amino acid exchanger, Na+ depedant manner. Alaine is the preeferred susbstrate.
- Trans-4-Hydroxy-L-Proline [extracellular] <=> Trans-4-Hydroxy-L-Proline [mitochondrion]. Transport of trans-4-hydroxy-L-proline, no gene assigned.
- L-Alanine [cytoplasm] + Sodium [extracellular] + L-Serine [extracellular] => L-Alanine [extracellular] + Sodium [cytoplasm] + L-Serine [cytoplasm]. L-alanine/L-serine Na-dependent exchange (Ser-L in), encoded by SLC1A4 or SLC1A5. PMID 14530974. SAB  see Kanai and Hediger 2004 (2003), PMID 14530974
- L-Alanine [extracellular] + L-Cysteine [cytoplasm] + Sodium [extracellular] => L-Alanine [cytoplasm] + L-Cysteine [extracellular] + Sodium [cytoplasm]. L-alanine/L-cysteine Na-dependent exchange (Ala-L in), encoded by SLC1A4 or SLC1A5. PMID 14530974. SAB  see Kanai and Hediger 2004 (2003), PMID 14530974
- L-Alanine [cytoplasm] + Sodium [extracellular] + L-Threonine [extracellular] => L-Alanine [extracellular] + Sodium [cytoplasm] + L-Threonine [cytoplasm]. L-alanine/L-threonine Na-dependent exchange (Thr-L in), encoded by SLC1A4 or SLC1A5. PMID 14530974. SAB  see Kanai and Hediger 2004 (2003), PMID 14530974
- L-Alanine [extracellular] + Sodium [extracellular] + L-Serine [cytoplasm] => L-Alanine [cytoplasm] + Sodium [cytoplasm] + L-Serine [extracellular]. L-alanine/L-serine Na-dependent exchange (Ala-L in), encoded by SLC1A4 or SLC1A5. PMID 14530974. SAB  see Kanai and Hediger 2004 (2003), PMID 14530974
- L-Cysteine [cytoplasm] + Sodium [extracellular] + L-Serine [extracellular] => L-Cysteine [extracellular] + Sodium [cytoplasm] + L-Serine [cytoplasm]. L-serine/L-cysteine Na-dependent exchange (Ser-L in), encoded by SLC1A4 or SLC1A5. PMID 14530974. SAB  see Kanai and Hediger 2004 (2003), PMID 14530974
- L-Cysteine [extracellular] + Sodium [extracellular] + L-Serine [cytoplasm] => L-Cysteine [cytoplasm] + Sodium [cytoplasm] + L-Serine [extracellular]. L-serine/L-cysteine Na-dependent exchange (Cys-L in), encoded by SLC1A4 or SLC1A5. PMID 14530974. SAB  see Kanai and Hediger 2004 (2003), PMID 14530974
- L-Cysteine [cytoplasm] + Sodium [extracellular] + L-Threonine [extracellular] => L-Cysteine [extracellular] + Sodium [cytoplasm] + L-Threonine [cytoplasm]. L-cysteine/L-threonine Na-dependent exchange (Thr-L in), encoded by SLC1A4 or SLC1A5. PMID 14530974. SAB  see Kanai and Hediger 2004 (2003), PMID 14530974
- L-Cysteine [extracellular] + Sodium [extracellular] + L-Threonine [cytoplasm] => L-Cysteine [cytoplasm] + Sodium [cytoplasm] + L-Threonine [extracellular]. L-cysteine/L-threonine Na-dependent exchange (Cys-L in), encoded by SLC1A4 or SLC1A5. PMID 14530974. SAB  see Kanai and Hediger 2004 (2003), PMID 14530974
- Sodium [extracellular] + L-Serine [cytoplasm] + L-Threonine [extracellular] => Sodium [cytoplasm] + L-Serine [extracellular] + L-Threonine [cytoplasm]. L-serine/L-threonine Na-dependent exchange (Thr-L in), encoded by SLC1A4 or SLC1A5. PMID 14530974. SAB  see Kanai and Hediger 2004 (2003), PMID 14530974
- Sodium [extracellular] + L-Serine [extracellular] + L-Threonine [cytoplasm] => Sodium [cytoplasm] + L-Serine [cytoplasm] + L-Threonine [extracellular]. L-serine/L-threonine Na-dependent exchange (Ser-L in), encoded by SLC1A4 or SLC1A5. PMID 14530974. SAB  see Kanai and Hediger 2004 (2003), PMID 14530974
- L-Alanine [extracellular] + Sodium [extracellular] + L-Threonine [cytoplasm] => L-Alanine [cytoplasm] + Sodium [cytoplasm] + L-Threonine [extracellular]. L-alanine/L-threonine Na-dependent exchange (Ala-L in), encoded by SLC1A4 or SLC1A5. PMID 14530974. SAB  see Kanai and Hediger 2004 (2003), PMID 14530974
- L-Alanine [extracellular] + Sodium [extracellular] => L-Alanine [cytoplasm] + Sodium [cytoplasm]. Alanine-Sodium symporter, encoded by SLC38A2 or SLC7A2 or SLC6A14 or SLC7A1 or SLC38A1 or SLC38A4 or SLC7A3 or ((SLC6A19) and (CLTRN)) or ((SLC6A19) and (ACE2)). tv Mendz pg. 201 Reversibility is unclear.
- L-Arginine [extracellular] + Putrescine [cytoplasm] => L-Arginine [cytoplasm] + Putrescine [extracellular]. Putrescine Export via Putrescine/Arginine Exchanger (EC 3.6.3.44), encoded by (SLC3A2) and (SLC7A7). diamine/arginine exporter in colon cells (demonstrated for putrescine, probable mechanism = putrescine/arginine antiport)
- L-Arginine [cytoplasm] + L-Glutamine [extracellular] + H+ [extracellular] => L-Arginine [extracellular] + L-Glutamine [cytoplasm] + H+ [cytoplasm]. Transport of Glutamine by y+LAT1 or y+LAT2 with co-transporter of h in small intestine and kidney, encoded by ((SLC3A2) and (SLC7A6)) or ((SLC7A7) and (SLC3A2)). PMID 11546643. y+LAT1 and y+LAT2 transporters requires CD98 for sequesterization to the plasma membrane. Acts as an amino acid exchanger, with influx of neutral aminoa acids and efflux of cationic amino acid, requires Na+ for optimal activity. Can also operate with H+ in absence of Na+ (PMID: 11546643).
- L-Arginine [cytoplasm] + L-Histidine [extracellular] + Sodium [extracellular] => L-Arginine [extracellular] + L-Histidine [cytoplasm] + Sodium [cytoplasm]. Transport of L-Histidine by y+LAT1 or y+LAT2 transporters in small intestine and kidney, encoded by ((SLC3A2) and (SLC7A6)) or ((SLC7A7) and (SLC3A2)). PMID 11546643. y+LAT1 and y+LAT2 transporters requires CD98 for sequesterization to the plasma membrane. Acts as an amino acid exchanger, with influx of neutral aminoa acids and efflux of cationic amino acid, requires Na+ for optimal activity. Can also operate with H+ in absence of Na+ (PMID: 11546643).
- L-Arginine [cytoplasm] + H+ [extracellular] + L-Histidine [extracellular] => L-Arginine [extracellular] + H+ [cytoplasm] + L-Histidine [cytoplasm]. Transport of Histidine by y+LAT1 or y+LAT2 with co-transporter of h in small intestine and kidney, encoded by ((SLC3A2) and (SLC7A6)) or ((SLC7A7) and (SLC3A2)). PMID 11546643. y+LAT1 and y+LAT2 transporters requires CD98 for sequesterization to the plasma membrane. Acts as an amino acid exchanger, with influx of neutral aminoa acids and efflux of cationic amino acid, requires Na+ for optimal activity. Can also operate with H+ in absence of Na+ (PMID: 11546643).
- L-Arginine [cytoplasm] + H+ [extracellular] + L-Leucine [extracellular] => L-Arginine [extracellular] + H+ [cytoplasm] + L-Leucine [cytoplasm]. Transport of Leucine by y+LAT1 or y+LAT2 with co-transporter of h in small intestine and kidney, encoded by ((SLC3A2) and (SLC7A6)) or ((SLC7A7) and (SLC3A2)). PMID 11546643. y+LAT1 and y+LAT2 transporters requires CD98 for sequesterization to the plasma membrane. Acts as an amino acid exchanger, with influx of neutral aminoa acids and efflux of cationic amino acid, requires Na+ for optimal activity. Can also operate with H+ in absence of Na+ (PMID: 11546643).
- 3-O-Methyldopa [extracellular] + L-Leucine [cytoplasm] <=> 3-O-Methyldopa [cytoplasm] + L-Leucine [extracellular]. Transport of 3-O-Methyldopa, no gene assigned. These results indicated that the transcellular transport of L-alpha-methyldopa (L-alpha-MD) through the polarized Caco-2 cell monolayer was carrier mediated via the large neutral amino acid (LNAA) carrier. The similarities in the characteristics of L-alpha-MD transport exhibited by the Caco-2 model system and other intestinal models in vitro further substantiate the usefulness of this cell culture model for studying the intestinal transport of nutrients and drugs.
- L-Leucine [extracellular] + Sodium [extracellular] => L-Leucine [cytoplasm] + Sodium [cytoplasm]. L-leucine transport in via sodium symport, encoded by SLC38A1 or SLC7A3 or SLC3A2 or SLC7A2 or SLC7A1 or SLC6A14 or SLC38A4 or ((SLC6A19) and (CLTRN)) or ((SLC6A19) and (ACE2)).
- L-Arginine [cytoplasm] + H+ [extracellular] + L-Methionine [extracellular] => L-Arginine [extracellular] + H+ [cytoplasm] + L-Methionine [cytoplasm]. Transport of Methionine by y+LAT1 or y+LAT2 with co-transporter of h in small intestine and kidney, encoded by ((SLC3A2) and (SLC7A6)) or ((SLC7A7) and (SLC3A2)). PMID 11546643. y+LAT1 and y+LAT2 transporters requires CD98 for sequesterization to the plasma membrane. Acts as an amino acid exchanger, with influx of neutral aminoa acids and efflux of cationic amino acid, requires Na+ for optimal activity. Can also operate with H+ in absence of Na+ (PMID: 11546643).
- Putrescine [extracellular] <=> Putrescine [cytoplasm]. PTCRTD, no gene assigned. putriscine uptake by the cells via passive diffusion, reported to be more rapid at the basolateral side.
- Acetaldehyde [extracellular] <=> Acetaldehyde [cytoplasm]. Acetaldehyde reversible transport, no gene assigned.
- Acetone [extracellular] + H+ [extracellular] <=> Acetone [cytoplasm] + H+ [cytoplasm]. Acetone transport via proton symport, encoded by SLC16A1 or SLC16A3 or SLC16A7.
- Type Iiia Glycolipid [extracellular] <=> Type Iiia Glycolipid [cytoplasm]. Blood group intracellular transport, no gene assigned. unknown mechanism, however these blood groups need to make it to the extracellular surface of cells NJ
- Type Iiiab [extracellular] <=> Type Iiiab [cytoplasm]. Blood group intracellular transport, no gene assigned. unknown mechanism, however these blood groups need to make it to the extracellular surface of cells NJ
- N-Acetyl-D-Galactosamine [cytoplasm] => N-Acetyl-D-Galactosamine [extracellular]. N-Acetylgalactosamine Export, no gene assigned. Systematic prediction of health-relevant human-microbial co-metabolism through a computational framework
- N-Acetyl-L-Glutamate [cytoplasm] <=> N-Acetyl-L-Glutamate [extracellular]. Transport of N-Acetyl-L-Glutamate, Diffusion, no gene assigned. no evidence for such reaction,diffusion is assumed.
- Acetyl-Glycine [cytoplasm] <=> Acetyl-Glycine [extracellular]. Extracellular Transport of Acetyl-Glycine, no gene assigned. diffusion of acetylglycine for secretion into blood
- Acetylhomoserine [cytoplasm] <=> Acetylhomoserine [extracellular]. Transport of Acetyl Homoserine, Extracellular, no gene assigned. no evidence for such reaction, diffusion is assumed.
- Acetyl Isoleucine (Chemspider Id: 9964364) [cytoplasm] <=> Acetyl Isoleucine (Chemspider Id: 9964364) [extracellular]. Transport of Acetyl Isoleucine, Extracellular, no gene assigned. no evidence for such reaction, diffusion is assumed.
- N-Acetylleucine [cytoplasm] <=> N-Acetylleucine [extracellular]. Transport of Acetyl Leucine, Extracellular, no gene assigned. no evidence for such reaction, diffusion is assumed.
- Acetyl-L-Lysine [mitochondrion] <=> Acetyl-L-Lysine [cytoplasm]. Intracellular Transport of Acetyl-Lysine, no gene assigned. no evidence for such reaction,diffusion is assumed.
- Acetyl-L-Lysine [cytoplasm] <=> Acetyl-L-Lysine [extracellular]. Transport of Acetyl-Lysine, Extracellular, no gene assigned. no evidence for such reaction,diffusion is assumed.
- Sialyl-(1,3)-Sialyl-(2,6)-Galactosylgloboside [cytoplasm] <=> Sialyl-(1,3)-Sialyl-(2,6)-Galactosylgloboside [extracellular]. ACN13ACNGALGBSIDEte, no gene assigned. PMID 8206147. unknown mechanism for transport - intracellular transport occurs, most details are unknown - see for example Varki glycobiology text or numerous reviews (PMID: 8206147) - extracellular transport is also made available since metabolites can get to outer plasma membrane NJ
- Salyl-(2,3)-Sialyl-(2,6)-Galactosylgloboside [cytoplasm] <=> Salyl-(2,3)-Sialyl-(2,6)-Galactosylgloboside [extracellular]. ACN23ACNGALGBSIDEte, no gene assigned. PMID 8206147. unknown mechanism for transport - intracellular transport occurs, most details are unknown - see for example Varki glycobiology text or numerous reviews (PMID: 8206147) - extracellular transport is also made available since metabolites can get to outer plasma membrane NJ
- 3',8'-LD1 [extracellular] <=> 3',8'-LD1 [cytoplasm]. Blood group intracellular transport, no gene assigned. unknown mechanism, however these blood groups need to make it to the extracellular surface of cells NJ
- Disialyl-Galactosylgloboside [cytoplasm] <=> Disialyl-Galactosylgloboside [extracellular]. ACNACNGALGBSIDEte, no gene assigned. PMID 8206147. unknown mechanism for transport - intracellular transport occurs, most details are unknown - see for example Varki glycobiology text or numerous reviews (PMID: 8206147) - extracellular transport is also made available since metabolites can get to outer plasma membrane NJ
- Vi3Neuac-Nlc6Cer [extracellular] <=> Vi3Neuac-Nlc6Cer [cytoplasm]. Blood group intracellular transport, no gene assigned. unknown mechanism, however these blood groups need to make it to the extracellular surface of cells NJ
- N(2)-Acetyl-L-Ornithine [cytoplasm] <=> N(2)-Acetyl-L-Ornithine [extracellular]. Diffusion of N(2)-Acetyl-L-Ornithine, no gene assigned. no evidence for such reaction, diffusion assumed.
- O-Acetylcarnitine [extracellular] <=> O-Acetylcarnitine [cytoplasm]. Transport of Acetyl Carnitine, no gene assigned. Added during debugging the metabolomic data sets, to enable their uptake by kidney only, and not other organs.
- Acetyl-Threonine [cytoplasm] <=> Acetyl-Threonine [extracellular]. Extracellular Transport of Acetyl-Threonine, no gene assigned. diffusion of acetyl-threonine for secretion into blood
- N-Acetyl-Tyrosine [cytoplasm] => N-Acetyl-Tyrosine [extracellular]. Secretion of N-Acetyl-Tyrosine, no gene assigned. N-acetyl-tyrosine is a urinary biomarker for IEMs
- Adenosine [extracellular] + H+ [extracellular] <=> Adenosine [cytoplasm] + H+ [cytoplasm]. ADNCNT3tc, encoded by SLC28A3 or SLC29A4.
- Adenosine [extracellular] <=> Adenosine [cytoplasm]. Adenosine facilated transport in cytosol, encoded by SLC29A2 or SLC29A1.
- Adipic Acid [cytoplasm] <=> Adipic Acid [extracellular]. Transport of Adipic Acid, Diffusion, no gene assigned. simple diffusion of fatty acids freely across membranes
- 2-Hydroxyadipic Acid [cytoplasm] <=> 2-Hydroxyadipic Acid [extracellular]. Secretion of 2-Hydroxyadipic Acid, no gene assigned. no evidence for such reaction,diffusion is assumed.
- Adenosine-5'-Diphosphate-Ribose [extracellular] => Adenosine-5'-Diphosphate-Ribose [cytoplasm]. ADPribose transport, encoded by CD38.
- Adrenaline [extracellular] <=> Adrenaline [cytoplasm]. Adrenaline (epinephrine) transport, uniport, no gene assigned. taken from RBC model
- Aflatoxin B1 [extracellular] <=> Aflatoxin B1 [cytoplasm]. Xenobiotic transport, no gene assigned. unknown mechanism, related cyp P450 metabolism reactions NJ
- 3Alpha-Hydroxy-5Beta-Androstan-17-One 3-Glucosiduronic Acid [cytoplasm] + ATP [cytoplasm] + H2O [cytoplasm] => ADP [cytoplasm] + 3Alpha-Hydroxy-5Beta-Androstan-17-One 3-Glucosiduronic Acid [extracellular] + H+ [cytoplasm] + Orthophosphate [cytoplasm]. Glucuronidated compound transport (EC 2.6.1.44), encoded by ABCC1. for MDR transport NJ
- 3Alpha-Hydroxy-5Beta-Androstan-17-One [cytoplasm] + ATP [cytoplasm] + H2O [cytoplasm] => ADP [cytoplasm] + 3Alpha-Hydroxy-5Beta-Androstan-17-One [extracellular] + H+ [cytoplasm] + Orthophosphate [cytoplasm]. Transport of 3Alpha-Hydroxy-5Beta-Androstan-17-One, Extracellular, encoded by ABCB1. Our studies indicate that several sex-steroid hormones are substrates for P-gp-mediated transport and are also able to induce P-gp expression at both the protein and mRNA level in vitro. Stimulation of P-gp ATPase catalytic activity by steroid hormones was also observed, suggesting physical interactions and identifying a need for further investigations to understand the in vivo effects of endogenous and synthetic steroid hormones on the expression and function of P-gp.
- 3Alpha-Hydroxy-5Beta-Androstan-17-One [cytoplasm] <=> 3Alpha-Hydroxy-5Beta-Androstan-17-One [extracellular]. HMR 9178, no gene assigned.
- S-Adenosyl-L-Homocysteine [extracellular] <=> S-Adenosyl-L-Homocysteine [cytoplasm]. Transport of S-adenosyl-L-homocysteine, no gene assigned.
- 5-Amino-1-(5-Phospho-D-Ribosyl)Imidazole-4-Carboxamide [extracellular] <=> 5-Amino-1-(5-Phospho-D-Ribosyl)Imidazole-4-Carboxamide [cytoplasm]. Transport of 5-amino-1-(5-phospho-D-ribosyl)imidazole-4-carboxamide(2-), no gene assigned.
- D-Alanyl-D-Alanine [extracellular] + H+ [extracellular] => D-Alanyl-D-Alanine [cytoplasm] + H+ [cytoplasm]. Transport of Alanylalanine by the apical PEPT1 amino acid transporters across the brush border cells of the enterocytes of the intestine and renal cells, encoded by SLC15A1. PMID 10330047. PEPT1 appears to transport all di- and tri- peptides across the brush border of the intestinal cells (Sareen S. Gropper, Jack L. Smith, James L. Groff (2009) Advanced nutrition and human metabolism, Wadsworth cengage learning, 5th edition, page 193). PEPT1 is expressed highly in intestinal cells where as PEPT2 is localized to renal cells (PMID: 10330047).
- Alanyl-Arginyl-Cysteine [extracellular] + H+ [extracellular] <=> Alanyl-Arginyl-Cysteine [cytoplasm] + H+ [cytoplasm]. Transport of AlaArgCys, Extracellular, encoded by SLC15A1 or SLC15A2.
- Alanyl-Arginyl-Glycine [extracellular] + H+ [extracellular] <=> Alanyl-Arginyl-Glycine [cytoplasm] + H+ [cytoplasm]. Transport of AlaArgGly, Extracellular, encoded by SLC15A1 or SLC15A2.
- Alanyl-Asparaginyl-Leucine [extracellular] + H+ [extracellular] <=> Alanyl-Asparaginyl-Leucine [cytoplasm] + H+ [cytoplasm]. Transport of AlaAsnLeu, Extracellular, encoded by SLC15A1 or SLC15A2.
- D-Alanine [cytoplasm] => D-Alanine [extracellular]. ALA-DTDe, no gene assigned. no specific transporter for exit of D-alanine could be found, so diffusion mechanism is assumed.
- Alanyl-Glycyl-Lysine [extracellular] + H+ [extracellular] <=> Alanyl-Glycyl-Lysine [cytoplasm] + H+ [cytoplasm]. Transport of AlaGlyLys, Extracellular, encoded by SLC15A1 or SLC15A2.
- Alanyl-Histidyl-Alanine [extracellular] + H+ [extracellular] <=> Alanyl-Histidyl-Alanine [cytoplasm] + H+ [cytoplasm]. Transport of AlaHisAla, Extracellular, encoded by SLC15A1 or SLC15A2.
- Alanyl-Lysine-Threonine [extracellular] + H+ [extracellular] <=> Alanyl-Lysine-Threonine [cytoplasm] + H+ [cytoplasm]. Transport of AlaLysThr, Extracellular, encoded by SLC15A1 or SLC15A2.
- Aldosterone [cytoplasm] <=> Aldosterone [extracellular]. Aldosterone transport, no gene assigned. specific mechanism not known NJ
- Allantoin [cytoplasm] <=> Allantoin [extracellular]. ALLTNt, no gene assigned. no evidence for such reaction, diffusion assumed.
- S-Adenosylmethioninamine [cytoplasm] <=> S-Adenosylmethioninamine [extracellular]. Assumed Passive Diffusion into Extracellular Space, no gene assigned. This is a clear indication for a competitive mode of interaction suggesting that SAM is accepted as transport substrate and hence may use equilibrative nucleoside carrier systems to cross the BBB.
- S-Adenosyl-L-Methionine [cytoplasm] <=> S-Adenosyl-L-Methionine [extracellular]. Transport of S-Adenosyl-L-Methionine, Paracellular Transport, no gene assigned. This low cell accumulation supports the finding of paracellular transport as the only mode of cell membrane transport. Increased hepatocellular protection for SAMe may be accomplished by converting SAMe to a more lipid-soluble prodrug.
- 19-Hydroxyandrost-4-Ene-3,17-Dione [cytoplasm] <=> 19-Hydroxyandrost-4-Ene-3,17-Dione [extracellular]. Secretion of 19-Hydroxyandrost-4-Ene-3, 17-Dione, no gene assigned. no evidence for such reaction,diffusion is assumed.
- 5Alpha-Androstane-3,17-Dione [cytoplasm] + ATP [cytoplasm] + H2O [cytoplasm] => ADP [cytoplasm] + 5Alpha-Androstane-3,17-Dione [extracellular] + H+ [cytoplasm] + Orthophosphate [cytoplasm]. Transport of 5Alpha-Androstane-3, 17-Dione, Extracellular, encoded by ABCB1. Our studies indicate that several sex-steroid hormones are substrates for P-gp-mediated transport and are also able to induce P-gp expression at both the protein and mRNA level in vitro. Stimulation of P-gp ATPase catalytic activity by steroid hormones was also observed, suggesting physical interactions and identifying a need for further investigations to understand the in vivo effects of endogenous and synthetic steroid hormones on the expression and function of P-gp.
- Androst-4-Ene-3,17-Dione [cytoplasm] + ATP [cytoplasm] + H2O [cytoplasm] => ADP [cytoplasm] + Androst-4-Ene-3,17-Dione [extracellular] + H+ [cytoplasm] + Orthophosphate [cytoplasm]. Transport of Androst-4-Ene-3, 17-Dione, Extracellular, encoded by ABCB1. Our studies indicate that several sex-steroid hormones are substrates for P-gp-mediated transport and are also able to induce P-gp expression at both the protein and mRNA level in vitro. Stimulation of P-gp ATPase catalytic activity by steroid hormones was also observed, suggesting physical interactions and identifying a need for further investigations to understand the in vivo effects of endogenous and synthetic steroid hormones on the expression and function of P-gp.
- Androsterone 3-Glucosiduronic Acid [cytoplasm] + ATP [cytoplasm] + H2O [cytoplasm] => ADP [cytoplasm] + Androsterone 3-Glucosiduronic Acid [extracellular] + H+ [cytoplasm] + Orthophosphate [cytoplasm]. Glucuronidated compound transport (EC 3.2.1.1), encoded by ABCC1. for MDR transport mechanism NJ
- Androsterone [extracellular] <=> Androsterone [cytoplasm]. Androsterone transport, no gene assigned. PMID 12770731. specific mechanism not known, proton dependence for trans-mit transport has been suggested, however directionality and stoichiometry has not yet been elucidated. see PMID: 12770731 and others NJ
- Anthranilate [extracellular] <=> Anthranilate [cytoplasm]. Transport of anthranilate, no gene assigned.
- Antipyrine [extracellular] <=> Antipyrine [cytoplasm]. Xenobiotic transport, no gene assigned. unknown mechanism, related cyp P450 metabolism reactions NJ
- Alpha-Pinene Oxide [extracellular] <=> Alpha-Pinene Oxide [cytoplasm]. Xenobiotic transport, no gene assigned. unknown mechanism, xenobiotic transport (original and metabolized) NJ
- (+)-Alpha-Pinene [extracellular] <=> (+)-Alpha-Pinene [cytoplasm]. Xenobiotic transport, no gene assigned. unknown mechanism, xenobiotic transport (original and metabolized) NJ
- Aquacob(III)Alamin [extracellular] => Aquacob(III)Alamin [cytoplasm]. Aquacob(III)alamin uptake, no gene assigned. IT Cobalamin is normally bound to a transcobalami (I-III). Uptake is normally via endocytoces (via lysosome). It is thought that the accobal is release from lysosome in unbounded form but references  are contradictory.
- L-Arabinose [extracellular] <=> L-Arabinose [cytoplasm]. L arabinoase extracellular transport, no gene assigned.
- D-Arginine [extracellular] <=> D-Arginine [cytoplasm]. Transport of D-Arginine, Extracellular, no gene assigned. no evidence found for specific transporter
- Arginyl-Alanyl-Alanine [extracellular] + H+ [extracellular] <=> Arginyl-Alanyl-Alanine [cytoplasm] + H+ [cytoplasm]. Transport of ArgAlaAla, Extracellular, encoded by SLC15A1 or SLC15A2.
- Arginyl-Alanine-Phenylalanine [extracellular] + H+ [extracellular] <=> Arginyl-Alanine-Phenylalanine [cytoplasm] + H+ [cytoplasm]. Transport of ArgAlaPhe, Extracellular, encoded by SLC15A1 or SLC15A2.
- Arginyl-Alanyl-Threonine [extracellular] + H+ [extracellular] <=> Arginyl-Alanyl-Threonine [cytoplasm] + H+ [cytoplasm]. Transport of ArgAlaThr, Extracellular, encoded by SLC15A1 or SLC15A2.
- Arginyl-Arginyl-Lysine [extracellular] + H+ [extracellular] <=> Arginyl-Arginyl-Lysine [cytoplasm] + H+ [cytoplasm]. Transport of ArgArgLys, Extracellular, encoded by SLC15A1 or SLC15A2.
- Arginyl-Arginyl-Metheonine [extracellular] + H+ [extracellular] <=> Arginyl-Arginyl-Metheonine [cytoplasm] + H+ [cytoplasm]. Transport of ArgArgMet, Extracellular, encoded by SLC15A1 or SLC15A2.
- Arginyl-Arginine [extracellular] + H+ [extracellular] <=> Arginyl-Arginine [cytoplasm] + H+ [cytoplasm]. Transport of ArgArg, Extracellular, encoded by SLC15A1 or SLC15A2.
- Arginyl-Cystinyl-Glycine [extracellular] + H+ [extracellular] <=> Arginyl-Cystinyl-Glycine [cytoplasm] + H+ [cytoplasm]. Transport of ArgCysGly, Extracellular, encoded by SLC15A1 or SLC15A2.
- Arginyl-Cystinyl-Serine [extracellular] + H+ [extracellular] <=> Arginyl-Cystinyl-Serine [cytoplasm] + H+ [cytoplasm]. Transport of ArgCysSer, Extracellular, encoded by SLC15A1 or SLC15A2.
- Arginyl-Glutamyl-Glutamate [extracellular] + H+ [extracellular] <=> Arginyl-Glutamyl-Glutamate [cytoplasm] + H+ [cytoplasm]. Transport of ArgGluGlu, Extracellular, encoded by SLC15A1 or SLC15A2.
- Arginyl-Glutamyl-Proline [extracellular] + H+ [extracellular] <=> Arginyl-Glutamyl-Proline [cytoplasm] + H+ [cytoplasm]. Transport of ArgGluPro, Extracellular, encoded by SLC15A1 or SLC15A2.
- Arginyl-Glycyl-Glycine [extracellular] + H+ [extracellular] <=> Arginyl-Glycyl-Glycine [cytoplasm] + H+ [cytoplasm]. Transport of ArgGlyGly, Extracellular, encoded by SLC15A1 or SLC15A2.
- Arginyl-Histidyl-Threonine [extracellular] + H+ [extracellular] <=> Arginyl-Histidyl-Threonine [cytoplasm] + H+ [cytoplasm]. Transport of ArgHisThr, Extracellular, encoded by SLC15A1 or SLC15A2.
- Arginyl-Leucyl-Phenylalanine [extracellular] + H+ [extracellular] <=> Arginyl-Leucyl-Phenylalanine [cytoplasm] + H+ [cytoplasm]. Transport of ArgLeuPhe, Extracellular, encoded by SLC15A1 or SLC15A2.
- Arginyl-Lysyl-Aspartate [extracellular] + H+ [extracellular] <=> Arginyl-Lysyl-Aspartate [cytoplasm] + H+ [cytoplasm]. Transport of ArgLysAsp, Extracellular, encoded by SLC15A1 or SLC15A2.
- Arginyl-Phenylalanine-Arginine [extracellular] + H+ [extracellular] <=> Arginyl-Phenylalanine-Arginine [cytoplasm] + H+ [cytoplasm]. Transport of ArgPheArg, Extracellular, encoded by SLC15A1 or SLC15A2.
- Arginyl-Prolyl-Methionine [extracellular] + H+ [extracellular] <=> Arginyl-Prolyl-Methionine [cytoplasm] + H+ [cytoplasm]. Transport of ArgProMet, Extracellular, encoded by SLC15A1 or SLC15A2.
- Arginyl-Prolyl-Threonine [extracellular] + H+ [extracellular] <=> Arginyl-Prolyl-Threonine [cytoplasm] + H+ [cytoplasm]. Transport of ArgProThr, Extracellular, encoded by SLC15A1 or SLC15A2.
- Arginyl-Seryl-Serine [extracellular] + H+ [extracellular] <=> Arginyl-Seryl-Serine [cytoplasm] + H+ [cytoplasm]. Transport of ArgSerSer, Extracellular, encoded by SLC15A1 or SLC15A2.
- L-Arginosuccinic Acid [cytoplasm] => L-Arginosuccinic Acid [extracellular]. Transport of L-Arginosuccinic Acid, no gene assigned.
- Argtyrval [extracellular] + H+ [extracellular] <=> Argtyrval [cytoplasm] + H+ [cytoplasm]. Transport of ArgtyrVal, Extracellular, encoded by SLC15A1 or SLC15A2.
- Arginyl-Valyl-Cysteine [extracellular] + H+ [extracellular] <=> Arginyl-Valyl-Cysteine [cytoplasm] + H+ [cytoplasm]. Transport of ArgValCys, Extracellular, encoded by SLC15A1 or SLC15A2.
- Arginyl-Valyl-Tryptophan [extracellular] + H+ [extracellular] <=> Arginyl-Valyl-Tryptophan [cytoplasm] + H+ [cytoplasm]. Transport of ArgValTrp, Extracellular, encoded by SLC15A1 or SLC15A2.
- L-Ascorbate [extracellular] + ATP [cytoplasm] + H2O [cytoplasm] + 2 Sodium [extracellular] => ADP [cytoplasm] + L-Ascorbate [cytoplasm] + H+ [cytoplasm] + 2 Sodium [cytoplasm] + Orthophosphate [cytoplasm]. Transport of L-Ascorbate by SVCT1 or SVCT2 transporter, encoded by SLC23A1 or SLC23A2. SVCT1 and SVCT2 differ in their tissue distribution, SVCT1 is more ubiquitously expressed, where as SVCT1 is confined to intestine, liver and kidney. The Na+ symport transport is energized by Na+/K+ ATPase, therefore its a secondary active transport ( G.F.M. Ball (2006) Vitamins their role in the human body, Blackwell publishing, chapter 19, page 395-398). Vitamin C is absorbed only in ascorbate form, can be oxidized into dehydroascorbate, and can then enter the blood stream (Sareen S. Gropper, Jack L. Smith, James L. Groff (2009) Advanced nutrition and human metabolism, Wadsworth cengage lear
- L-Ascorbate [extracellular] <=> L-Ascorbate [cytoplasm]. L-ascorbate transport via facilitated diffusion, no gene assigned.
- L-Ascorbate [extracellular] + Sodium [extracellular] <=> L-Ascorbate [cytoplasm] + Sodium [cytoplasm]. L-ascorbate transport via proton symport, encoded by SLC23A2 or SLC23A1.
- Asparaginyl-Asparaginyl-Arginine [extracellular] + H+ [extracellular] <=> Asparaginyl-Asparaginyl-Arginine [cytoplasm] + H+ [cytoplasm]. Transport of AsnAsnArg, Extracellular, encoded by SLC15A1 or SLC15A2.
- Asparaginyl-Cysteinyl-Cysteine [extracellular] + H+ [extracellular] <=> Asparaginyl-Cysteinyl-Cysteine [cytoplasm] + H+ [cytoplasm]. Transport of AsnCysCys, Extracellular, encoded by SLC15A1 or SLC15A2.
- Asparaginyl-Methionyl-Proline [extracellular] + H+ [extracellular] <=> Asparaginyl-Methionyl-Proline [cytoplasm] + H+ [cytoplasm]. Transport of AsnMetPro, Extracellular, encoded by SLC15A1 or SLC15A2.
- Asparaginyl-Phenylalanyl-Aspartate [extracellular] + H+ [extracellular] <=> Asparaginyl-Phenylalanyl-Aspartate [cytoplasm] + H+ [cytoplasm]. Transport of AsnPheAsp, Extracellular, encoded by SLC15A1 or SLC15A2.
- Asparaginyl-Phenylalanyl-Cysteine [extracellular] + H+ [extracellular] <=> Asparaginyl-Phenylalanyl-Cysteine [cytoplasm] + H+ [cytoplasm]. Transport of AsnPheCys, Extracellular, encoded by SLC15A1 or SLC15A2.
- Asparaginyl-Tyrosyl-Glycine [extracellular] + H+ [extracellular] <=> Asparaginyl-Tyrosyl-Glycine [cytoplasm] + H+ [cytoplasm]. Transport of AsntyrGly, Extracellular, encoded by SLC15A1 or SLC15A2.
- Asparaginyl-Tyrosyl-Phenylalanine [extracellular] + H+ [extracellular] <=> Asparaginyl-Tyrosyl-Phenylalanine [cytoplasm] + H+ [cytoplasm]. Transport of AsntyrPhe, Extracellular, encoded by SLC15A1 or SLC15A2.
- Asparaginyl-Tyrosyl-Threonine [extracellular] + H+ [extracellular] <=> Asparaginyl-Tyrosyl-Threonine [cytoplasm] + H+ [cytoplasm]. Transport of AsntyrThr, Extracellular, encoded by SLC15A1 or SLC15A2.
- Asparaginyl-Alanyl-Arginine [extracellular] + H+ [extracellular] <=> Asparaginyl-Alanyl-Arginine [cytoplasm] + H+ [cytoplasm]. Transport of AspAlaArg, Extracellular, encoded by SLC15A1 or SLC15A2.
- Aspartyl-Asparaginyl-Glutamate [extracellular] + H+ [extracellular] <=> Aspartyl-Asparaginyl-Glutamate [cytoplasm] + H+ [cytoplasm]. Transport of AspAsnGlu, Extracellular, encoded by SLC15A1 or SLC15A2.
- Aspartyl-Glutamyl-Proline [extracellular] + H+ [extracellular] <=> Aspartyl-Glutamyl-Proline [cytoplasm] + H+ [cytoplasm]. Transport of AspGluPro, Extracellular, encoded by SLC15A1 or SLC15A2.
- Aspartyl-Glutamate [extracellular] + H+ [extracellular] <=> Aspartyl-Glutamate [cytoplasm] + H+ [cytoplasm]. Transport of AspGlu, Extracellular, encoded by SLC15A1 or SLC15A2.
- Aspartyl-Glutamyl-Tryptophan [extracellular] + H+ [extracellular] <=> Aspartyl-Glutamyl-Tryptophan [cytoplasm] + H+ [cytoplasm]. Transport of AspGluTrp, Extracellular, encoded by SLC15A1 or SLC15A2.
- Aspartyl-Histidyl-Cysteine [extracellular] + H+ [extracellular] <=> Aspartyl-Histidyl-Cysteine [cytoplasm] + H+ [cytoplasm]. Transport of AspHisCys, Extracellular, encoded by SLC15A1 or SLC15A2.
- Aspartyl-Histidyl-Proline [extracellular] + H+ [extracellular] <=> Aspartyl-Histidyl-Proline [cytoplasm] + H+ [cytoplasm]. Transport of AspHisPro, Extracellular, encoded by SLC15A1 or SLC15A2.
- Aspartyl-Lysyl-Glutamate [extracellular] + H+ [extracellular] <=> Aspartyl-Lysyl-Glutamate [cytoplasm] + H+ [cytoplasm]. Transport of AspLysGlu, Extracellular, encoded by SLC15A1 or SLC15A2.
- Aspartyl-Lysyl-Histidine [extracellular] + H+ [extracellular] <=> Aspartyl-Lysyl-Histidine [cytoplasm] + H+ [cytoplasm]. Transport of AspLysHis, Extracellular, encoded by SLC15A1 or SLC15A2.
- Aspartyl-Methionyl-Aspartate [extracellular] + H+ [extracellular] <=> Aspartyl-Methionyl-Aspartate [cytoplasm] + H+ [cytoplasm]. Transport of AspMetAsp, Extracellular, encoded by SLC15A1 or SLC15A2.
- Aspartyl-Prolyl-Lysine [extracellular] + H+ [extracellular] <=> Aspartyl-Prolyl-Lysine [cytoplasm] + H+ [cytoplasm]. Transport of AspProLys, Extracellular, encoded by SLC15A1 or SLC15A2.
- Aspartyl-Valyl-Asparagine [extracellular] + H+ [extracellular] <=> Aspartyl-Valyl-Asparagine [cytoplasm] + H+ [cytoplasm]. Transport of AspValAsn, Extracellular, encoded by SLC15A1 or SLC15A2.
- Alpha-Tocotrienol [extracellular] => Alpha-Tocotrienol [cytoplasm]. Alpha-tocotrienol (Vit. E) transport (EC 3.6.3.14), no gene assigned.
- N-Benzoylglycinate [cytoplasm] <=> N-Benzoylglycinate [extracellular]. Transport of Hippurate (Benzoylglycine), Extracellular, no gene assigned.
- ATP [cytoplasm] + Bis(Beta-Glucosyluronate)Bilirubin [cytoplasm] + H2O [cytoplasm] => ADP [cytoplasm] + Bis(Beta-Glucosyluronate)Bilirubin [extracellular] + H+ [cytoplasm] + Orthophosphate [cytoplasm]. Bilirubin beta-diglucuronide transport MDR, encoded by ABCC1 or ABCC2 or ABCC3.
- ATP [cytoplasm] + Mono(Glucosyluronic Acid)Bilirubin [cytoplasm] + H2O [cytoplasm] => ADP [cytoplasm] + Mono(Glucosyluronic Acid)Bilirubin [extracellular] + H+ [cytoplasm] + Orthophosphate [cytoplasm]. Bilirubin monoglucuronide transport MDR, encoded by ABCC1.